4-ethylphenol degradation (anaerobic) in an organism or community that the file does not name
Subsystem of GCA_003697165.2 (dienerlab/2026_strain_course), a genome-scale metabolic model of an organism or community that the file does not name. It holds 19 reactions and 4 genes.

- CoA + 3-Oxoadipyl-CoA -> Acetyl-CoA + Succinyl-CoA in the cytosol. Succinyl-CoA:acetyl-CoA C-acyltransferase (EC 2.3.1.16, 2.3.1.9), encoded by CP033092_2_1500 or CP033092_2_1614 or CP033092_2_4437 or CP033092_2_934.
- Acetyl-CoA + Propionyl-CoA <-> CoA + 2-Methylacetoacetyl-CoA in the cytosol. acetyl-CoA:propanoyl-CoA 2-C-acetyltransferase (EC 2.3.1.16, 2.3.1.9), encoded by CP033092_2_1500 or CP033092_2_1614 or CP033092_2_4437 or CP033092_2_934.
- Acetyl-CoA + Butyryl-CoA <-> CoA + 3-Oxohexanoyl-CoA in the cytosol. butanoyl-CoA:acetyl-CoA C-butanoyltransferase (EC 2.3.1.16, 2.3.1.9), encoded by CP033092_2_1500 or CP033092_2_1614 or CP033092_2_4437 or CP033092_2_934.
- Acetyl-CoA + Octanoyl-CoA <-> CoA + 3-Oxodecanoyl-CoA in the cytosol. Octanoyl-CoA:acetyl-CoA C-acyltransferase (EC 2.3.1.16, 2.3.1.9), encoded by CP033092_2_1500 or CP033092_2_1614 or CP033092_2_4437 or CP033092_2_934.
- Acetyl-CoA + Myristoyl-CoA <-> CoA + 3-Oxopalmitoyl-CoA in the cytosol. myristoyl-CoA:acetylCoA C-myristoyltransferase (EC 2.3.1.16, 2.3.1.9), encoded by CP033092_2_1500 or CP033092_2_1614 or CP033092_2_4437 or CP033092_2_934.
- Acetyl-CoA + Decanoyl-CoA <-> CoA + 3-Oxododecanoyl-CoA in the cytosol. Decanoyl-CoA:acetyl-CoA C-acyltransferase (EC 2.3.1.16, 2.3.1.9), encoded by CP033092_2_1500 or CP033092_2_1614 or CP033092_2_4437 or CP033092_2_934.
- Acetyl-CoA + Hexanoyl-CoA <-> CoA + 3-Oxooctanoyl-CoA in the cytosol. Hexanoyl-CoA:acetyl-CoA C-acyltransferase (EC 2.3.1.16, 2.3.1.9), encoded by CP033092_2_1500 or CP033092_2_1614 or CP033092_2_4437 or CP033092_2_934.
- CoA + Benzoyl acetyl-CoA <-> H+ + Acetyl-CoA + Benzoyl-CoA in the cytosol. rxn03796 (EC 2.3.1.16, 2.3.1.9), encoded by CP033092_2_1500 or CP033092_2_1614 or CP033092_2_4437 or CP033092_2_934.
- Acetyl-CoA + Acyl-CoA <-> CoA + 3-Oxoacyl-CoA in the cytosol. Acyl-CoA:acetyl-CoA C-acyltransferase (EC 2.3.1.16, 2.3.1.9), encoded by CP033092_2_1500 or CP033092_2_1614 or CP033092_2_4437 or CP033092_2_934.
- Acetyl-CoA + Lauroyl-CoA <-> CoA + 3-Oxotetradecanoyl-CoA in the cytosol. Lauroyl-CoA:acetyl-CoA C-acyltransferase (EC 2.3.1.16, 2.3.1.9), encoded by CP033092_2_1500 or CP033092_2_1614 or CP033092_2_4437 or CP033092_2_934.
- Acetyl-CoA + OPC6-CoA <-> CoA + 3-Oxo-OPC8-CoA in the cytosol. rxn07681 (EC 2.3.1.16, 2.3.1.9), encoded by CP033092_2_1500 or CP033092_2_1614 or CP033092_2_4437 or CP033092_2_934.
- Acetyl-CoA + OPC4-CoA <-> CoA + 3-Oxo-OPC6-CoA in the cytosol. rxn07685 (EC 2.3.1.16, 2.3.1.9), encoded by CP033092_2_1500 or CP033092_2_1614 or CP033092_2_4437 or CP033092_2_934.
- Acetyl-CoA + (+)-7-Isojasmonic acid CoA <-> CoA + 3-Oxo-OPC4-CoA in the cytosol. rxn07689 (EC 2.3.1.16, 2.3.1.9), encoded by CP033092_2_1500 or CP033092_2_1614 or CP033092_2_4437 or CP033092_2_934.
- Acetyl-CoA + (4Z,7Z,10Z,13Z,16Z,19Z)-Docosahexaenoyl-CoA <-> CoA + (6Z,9Z,12Z,15Z,18Z,21Z)-3-Oxotetracosahexa-6,9,12,15,18,21-enoyl-CoA in the cytosol. rxn07727 (EC 2.3.1.16, 2.3.1.9), encoded by CP033092_2_1500 or CP033092_2_1614 or CP033092_2_4437 or CP033092_2_934.
- Acetyl-CoA + (4Z,7Z,10Z,13Z,16Z)-Docosapentaenoyl-CoA <-> CoA + (6Z,9Z,12Z,15Z,18Z)-3-Oxotetracosapenta-6,9,12,15,18-enoyl-CoA in the cytosol. rxn07743 (EC 2.3.1.16, 2.3.1.9), encoded by CP033092_2_1500 or CP033092_2_1614 or CP033092_2_4437 or CP033092_2_934.
- CoA + 7-Methyl-3-oxo-6-octenoyl-CoA <-> Acetyl-CoA + 5-Methylhex-4-enoyl-CoA in the cytosol. 7-methyl-3-oxo-6-octenoyl-CoA:acetyl-CoA C-acyltransferase (EC 2.3.1.16, 2.3.1.9), encoded by CP033092_2_1500 or CP033092_2_1614 or CP033092_2_4437 or CP033092_2_934.
- CoA + 5-Methyl-3-oxo-4-hexenoyl-CoA <-> H+ + Acetyl-CoA + Dimethylacryloyl-CoA in the cytosol. 3-methylcrotonyl-CoA:acetyl-CoA C-acyltransferase (EC 2.3.1.16, 2.3.1.9), encoded by CP033092_2_1500 or CP033092_2_1614 or CP033092_2_4437 or CP033092_2_934.
- CoA + 3alpha,7alpha-Dihydroxy-5beta-24-oxocholestanoyl-CoA -> Propionyl-CoA + Chenodeoxyglycocholoyl-CoA in the cytosol. acetyl-CoA C-acyltransferase, putative / 3-ketoacyl-CoA thiolase, putative (EC 2.3.1.16, 2.3.1.9), encoded by CP033092_2_1500 or CP033092_2_1614 or CP033092_2_4437 or CP033092_2_934.
- CoA + 3-Oxostearoyl-CoA -> H+ + Acetyl-CoA + Palmitoyl-CoA in the cytosol. 3-ketoacyl-CoA thiolase (EC 2.3.1.16, 2.3.1.9), encoded by CP033092_2_1500 or CP033092_2_1614 or CP033092_2_4437 or CP033092_2_934.